One subsystem of AGORA2 Escherichia coli KTE228, a genome-scale metabolic model of Escherichia coli KTE228, version 2.01: 18 reactions and 31 genes.

reaction | equation | compartment | EC | gene rule | PMID
N-Acetylneuraminate lyase | N-acetylneuraminate → N-acetyl-D-mannosamine + Pyruvate | cytosol | 4.1.3.3 | (A17U_RS12165 or WP_000224714.1) or (A17U_RS12165 or WP_000224714.1) | -
N-Acetyl-D-Mannosamine Kinase | N-acetyl-D-mannosamine + ATP → N-acetyl-D-mannosamine 6-phosphate(2-) + ADP + H+ | cytosol | 2.7.1.60 | A17U_RS12180 or WP_000209040.1 | -
N-acetylmannosamine 6-phosphate epimerase | N-acetyl-D-mannosamine 6-phosphate(2-) ⇌ N-acetyl-D-glucosamine 6-phosphate(2-) | cytosol | 5.1.3.9 | A17U_RS12175 | -
Phosphoacetylglucosamine Mutase | N-acetyl-D-glucosamine 6-phosphate(2-) ⇌ N-Acetyl-D-glucosamine 1-phosphate | cytosol | 5.4.2.3 | WP_000816471.1 or A17U_RS06135 or WP_000090575.1 | -
UDP-N-Acetylglucosamine Diphosphorylase | N-Acetyl-D-glucosamine 1-phosphate + H+ + UTP → Diphosphate + UDP-N-acetyl-alpha-D-glucosamine(2-) | cytosol | 2.7.7.23 | 1181774.3.3019_5_4.peg | -
UDP-N-acetylglucosamine 2-epimerase | UDP-N-acetyl-alpha-D-glucosamine(2-) ⇌ UDP-N-acetyl-D-mannosamine | cytosol | 5.1.3.14 | A17U_RS09240 or WP_001306792.1 or A17U_RS18555 or WP_000734414.1 | -
UDP-N-acetyl-D-mannosamine oxidoreductase | H2O + 2 NAD+ + UDP-N-acetyl-D-mannosamine → 3 H+ + 2 NADH + UDP-N-acetyl-D-mannosaminouronate | cytosol | 1.1.1.336 | WP_000006621.1 or A17U_RS09235 | -
UDP-N-acetyl-D-glucosamine 2-epimerase (Hydrolysis) | H2O + UDP-N-acetyl-alpha-D-glucosamine(2-) ⇌ N-acetyl-D-mannosamine + H+ + UDP | cytosol | 3.2.1.183, 5.1.3.14, 5.1.3.7 | WP_000734414.1 or WP_001306792.1 or A17U_RS18555 or A17U_RS09240 | -
N-Acetyl-D-mannosamine 6-phosphate hydrolase | N-acetyl-D-mannosamine + phosphate ⇌ N-acetyl-D-mannosamine 6-phosphate(2-) + H2O | cytosol | - | WP_001309561.1 | -
UDP-N-Acetylglucosamine 4-Epimerase | UDP-N-acetyl-alpha-D-glucosamine(2-) ⇌ UDP-N-acetyl-D-galactosamine(2-) | cytosol | 5.1.3.7 | A17U_RS02175 or (A17U_RS02175 or WP_001265443.1) | -
UDP-N-acetylglucosamine acyltransferase | (R)-3-Hydroxytetradecanoyl-[acyl-carrier protein] + UDP-N-acetyl-alpha-D-glucosamine(2-) ⇌ acyl carrier protein + UDP-3-O-(3-hydroxytetradecanoyl)-N-acetylglucosamine | cytosol | 2.3.1.129 | A17U_RS05180 or WP_000565966.1 | -
UDP-N-acetylglucosamine 1-carboxyvinyltransferase (EC 2.5.1.7) | Phosphoenolpyruvate + UDP-N-acetyl-alpha-D-glucosamine(2-) ⇌ phosphate + UDP-N-acetyl-3-O-(1-carboxyvinyl)-D-glucosamine | cytosol | 2.5.1.7 | WP_000357259.1 or A17U_RS12315 | -
N-Acetylglucosamine-6-Phosphate Deacetylase | N-acetyl-D-glucosamine 6-phosphate(2-) + H2O → Acetate + D-Glucosamine 6-phosphate | cytosol | 3.5.1.25 | WP_001309781.1 or WP_000271154.1 or A17U_RS02560 | -
Glucosamine-6-Phosphate Deaminase | D-Glucosamine 6-phosphate + H2O → D-Fructose 6-phosphate + Ammonium | cytosol | 3.5.99.6 | A17U_RS02555 or WP_001237072.1 | -
Glutamine-Fructose-6-Phosphate Transaminase | D-Fructose 6-phosphate + L-glutamine → D-Glucosamine 6-phosphate + L-glutamate | cytosol | 2.6.1.16 | 1181774.3.3018.peg | -
Hexosaminidase | N,N-diacetylchitobiose + H2O ⇌ 2 N-acetyl-D-glucosamine | cytosol | 3.2.1.52 | WP_000529284.1 | -
UDPglucosamine 4-epimerase | UDP-glucosamine ⇌ UDP-galactosamine | cytosol | - | A17U_RS02175 or WP_001265443.1 | -
Hexokinase (D-Glucosamine:ATP) | ATP + D-Glucosamine → ADP + D-Glucosamine 6-phosphate + H+ | cytosol | 2.7.1.1, 2.7.1.8 | A17U_RS17925 or WP_001208153.1 | -

Genes: WP_000816471.1, A17U_RS06135, WP_000090575.1, A17U_RS12165, WP_000224714.1, WP_001309781.1, WP_000271154.1, A17U_RS02560, WP_000529284.1, A17U_RS12175, A17U_RS12180, WP_000209040.1, WP_001309561.1, A17U_RS02175, WP_001265443.1, A17U_RS02555, WP_001237072.1, 1181774.3.3018.peg, A17U_RS17925, WP_001208153.1, WP_000006621.1, A17U_RS09235, A17U_RS09240, WP_001306792.1, A17U_RS18555, WP_000734414.1, A17U_RS05180, WP_000565966.1, WP_000357259.1, A17U_RS12315, 1181774.3.3019_5_4.peg

Subsystem: Aminosugar metabolism